# Lysine biosynthesis - Amycolatopsis sp. cg5
KEGG pathway amyo00300
Organism: Amycolatopsis sp. cg5
Genes are placed on KEGG's reference pathway by orthology. The organism may not use every step.
Only part of this genome's gene assignments is listed here.
Class: Metabolism > Amino acid metabolism

Reactions
* (2S,4S)-4-Hydroxy-2,3,4,5-tetrahydrodipicolinate => 2,3,4,5-Tetrahydrodipicolinate. 2,3,4,5-Tetrahydrodipicolinate + NAD+ + H2O <=> (2S,4S)-4-Hydroxy-2,3,4,5-tetrahydrodipicolinate + NADH + H+ (R04198, EC 1.17.1.8). Catalysed by 4-hydroxy-tetrahydrodipicolinate reductase: dapB (AB5J62_11695).
* (2S,4S)-4-Hydroxy-2,3,4,5-tetrahydrodipicolinate => 2,3,4,5-Tetrahydrodipicolinate. 2,3,4,5-Tetrahydrodipicolinate + NADP+ + H2O <=> (2S,4S)-4-Hydroxy-2,3,4,5-tetrahydrodipicolinate + NADPH + H+ (R04199, EC 1.17.1.8). Catalysed by 4-hydroxy-tetrahydrodipicolinate reductase: dapB.
* LL-2,6-Diaminoheptanedioate <=> meso-2,6-Diaminoheptanedioate (R02735, EC 5.1.1.7). Catalysed by diaminopimelate epimerase: dapF (AB5J62_28410).
* 2,3,4,5-Tetrahydrodipicolinate => N-Succinyl-2-L-amino-6-oxoheptanedioate. Succinyl-CoA + 2,3,4,5-Tetrahydrodipicolinate + H2O <=> CoA + N-Succinyl-2-L-amino-6-oxoheptanedioate (R04365, EC 2.3.1.117). Catalysed by 2,3,4,5-tetrahydropyridine-2,6-dicarboxylate N-succinyltransferase: dapD (AB5J62_04125).
* UDP-N-acetylmuramoyl-L-alanyl-gamma-D-glutamyl-meso-2,6-diaminopimelate => UDP-N-acetylmuramoyl-L-alanyl-D-glutamyl-6-carboxy-L-lysyl-D-alanyl-D-alanine. ATP + UDP-N-acetylmuramoyl-L-alanyl-gamma-D-glutamyl-meso-2,6-diaminopimelate + D-Alanyl-D-alanine <=> ADP + Orthophosphate + UDP-N-acetylmuramoyl-L-alanyl-D-glutamyl-6-carboxy-L-lysyl-D-alanyl-D-alanine (R04617, EC 6.3.2.10). Catalysed by UDP-N-acetylmuramoyl-tripeptide--D-alanyl-D-alanine ligase: murF (AB5J62_12005).
